Published model iAbaylyiV4: pyrimidine ribonucleosides salvage II
Organism: Acinetobacter baylyi ADP1
2 reactions and 3 genes.
The model file names no subsystems; reactions are grouped by the subsystem or pathway that their identifiers have in BiGG, VMH, KEGG or MetaCyc, so a group may be only a fragment of its pathway.

- cytidine + h2o => nh4+ + uridine in the cytosol. cytidine deaminase, encoded by ACIAD_RS14920 [ACIAD3297] or ACIAD_RS00950 [ACIAD0204].
- uridine + h2o => ribose + uracil in the cytosol. uridine nucleosidase, encoded by ACIAD_RS10910 [ACIAD2386].